Inositol phosphate metabolism in Bacteroides caccae ATCC 43185
Subsystem of AGORA2 Bacteroides caccae ATCC 43185, a genome-scale metabolic model of Bacteroides caccae ATCC 43185, version 2.01. It holds 5 reactions and 4 genes.

reaction | equation | compartment | EC | gene rule | PMID
Myo-inositol-1-phosphate isomerase | 1D-myo-inositol 1-phosphate(2-) <=> D-Glucose 6-phosphate | cytosol | 5.5.1.4 | 411901.7.peg.2758 | -
Myo-Inositol 1-Phosphatase | Water + 1D-myo-inositol 1-phosphate(2-) => myo-inositol + hydrogenphosphate | cytosol | 3.1.3.25 | 411901.7.peg.80 | -
inositol 2 dehydrogenase | myo-inositol + Nicotinamide adenine dinucleotide => 2-Inosose + proton + Nicotinamide adenine dinucleotide - reduced | cytosol | 1.1.1.18 | 411901.7.peg.2846 and 411901.7.peg.2847 | -
Myo-Inositol 3-Phosphatase | Water + 1D-myo-inositol 3-phosphate(2-) => myo-inositol + hydrogenphosphate | cytosol | 3.1.3.25 | 411901.7.peg.80 | -
Myo-Inositol 4-Phosphatase | Water + 1D-myo-inositol 4-phosphate(2-) => myo-inositol + hydrogenphosphate | cytosol | 3.1.3.25 | 411901.7.peg.80 | -

Genes: 411901.7.peg.2846, 411901.7.peg.2847, 411901.7.peg.2758, 411901.7.peg.80